A KEGG organism pathway
Organism: Pseudonocardia sp. AL041005-10 (Prokaryotes > Bacteria > Actinomycetota > Pseudonocardia)
Genes are placed on KEGG's reference pathway by orthology. The organism may not use every step.

Reactions
* (1R,6R)-6-Hydroxy-2-succinylcyclohexa-2,4-diene-1-carboxylate => 2-Succinylbenzoate. 2-Succinylbenzoate + H2O <=> (1R,6R)-6-Hydroxy-2-succinylcyclohexa-2,4-diene-1-carboxylate (R04031, EC 4.2.1.113). Catalysed by o-succinylbenzoate synthase: WY02_23310.
* 2-Succinylbenzoyl-CoA <=> 1,4-Dihydroxy-2-naphthoyl-CoA. 2-Succinylbenzoyl-CoA <=> 1,4-Dihydroxy-2-naphthoyl-CoA + H2O (R07263, EC 4.1.3.36). Catalysed by naphthoate synthase: WY02_13045.
* 2-Methoxy-6-all-trans-polyprenyl-1,4-benzoquinol => 5-Methoxy-2-methyl-3-(all-trans-polyprenyl)benzene-1,4-diol. S-Adenosyl-L-methionine + 2-Methoxy-6-all-trans-polyprenyl-1,4-benzoquinol <=> S-Adenosyl-L-homocysteine + 5-Methoxy-2-methyl-3-(all-trans-polyprenyl)benzene-1,4-diol (R09737, EC 2.1.1.201). Catalysed by demethylmenaquinone methyltransferase / 2-methoxy-6-polyprenyl-1,4-benzoquinol methylase: WY02_12965.
* Demethylmenaquinol => Menaquinol. Demethylmenaquinol + S-Adenosyl-L-methionine <=> Menaquinol + S-Adenosyl-L-homocysteine (R09736, EC 2.1.1.163). Catalysed by demethylmenaquinone methyltransferase / 2-methoxy-6-polyprenyl-1,4-benzoquinol methylase: WY02_12965.
* 4-Hydroxy-3-polyprenylbenzoate => 2-Polyprenylphenol. 2-Polyprenylphenol + CO2 <=> 4-Hydroxy-3-polyprenylbenzoate (R04985, EC 4.1.1.98). Catalysed by flavin prenyltransferase: WY02_08280, WY02_18985.
* Phylloquinone => Phylloquinol. Phylloquinone + NADH + H+ <=> Phylloquinol + NAD+ (R03816, EC 1.6.5.2). Catalysed by NAD(P)H dehydrogenase (quinone): WY02_26560; NAD(P)H dehydrogenase (quinone): WY02_14215; NAD(P)H dehydrogenase (quinone): WY02_19585.
* Menaquinone => Menaquinol. Menaquinone + H+ + NADH <=> Menaquinol + NAD+ (R02964, EC 1.6.5.2). Catalysed by NAD(P)H dehydrogenase (quinone): WY02_26560; NAD(P)H dehydrogenase (quinone): WY02_14215; NAD(P)H dehydrogenase (quinone): WY02_19585.
* 3-(4-Hydroxyphenyl)pyruvate => Homogentisate. 3-(4-Hydroxyphenyl)pyruvate + Oxygen <=> Homogentisate + CO2 (R02521, EC 1.13.11.27). Catalysed by 4-hydroxyphenylpyruvate dioxygenase: WY02_14185.
* 2-Polyprenyl-6-methoxy-1,4-benzoquinone + S-Adenosyl-L-methionine <=> 2-Polyprenyl-3-methyl-6-methoxy-1,4-benzoquinone + S-Adenosyl-L-homocysteine (R08774). Catalysed by demethylmenaquinone methyltransferase / 2-methoxy-6-polyprenyl-1,4-benzoquinol methylase: WY02_12965.

The pathway described above: Ubiquinone and other terpenoid-quinone biosynthesis - Pseudonocardia sp. AL041005-10
KEGG pathway psea00130
Class: Metabolism > Metabolism of cofactors and vitamins
